One subsystem of No description (dengxiao01/model_contorl), a genome-scale metabolic model of Danio rerio: 9 reactions and 4 genes.
The model file names no subsystems; reactions are grouped by the subsystem or pathway that their identifiers have in BiGG, VMH, KEGG or MetaCyc, so a group may be only a fragment of its pathway.

1. mnxr151253, EC 5.3.3.8
   (2E)-decenoyl-CoA ⇌ (3E)-decenoyl-CoA  (generic compartment 1)
   Genes: ehhadh;echd;si:dkeyp-30d5.2;zgc:77526

2. mnxr190370
   (2E,4E)-decadienoyl-CoA + H(+) + NADPH ⇌ (3E)-decenoyl-CoA + NADP(+)  (generic compartment 1)
   Genes: decr2;si:ch211-153c20.5;zgc:85626

3. mnxr168576
   (R)-carnitine + (9Z)-octadecenoyl-CoA ⇌ CoA + O-(9Z)-octadecenoyl-(R)-carnitine  (generic compartment 1)
   Genes: cpt2;si:ch211-216k22.1;zgc:101627

4. mnxr173886, EC 4.1.1.94
   (2S)-ethylmalonyl-CoA + H(+) ⇌ butanoyl-CoA + CO2  (generic compartment 1)
   Genes: echdc1

5. mnxr189490, EC 2.3.1.21, 2.3.1.7
   decanoyl-CoA + (R)-carnitine ⇌ O-decanoyl-(R)-carnitine + CoA  (generic compartment 1)
   Genes: cpt2;si:ch211-216k22.1;zgc:101627

6. mnxr189492, EC 2.3.1.21, 2.3.1.7
   tetradecanoyl-CoA + (R)-carnitine ⇌ CoA + O-tetradecanoyl-(R)-carnitine  (generic compartment 1)
   Genes: cpt2;si:ch211-216k22.1;zgc:101627

7. mnxr190348, EC 2.3.1.21
   dodecanoyl-CoA + (R)-carnitine ⇌ CoA + O-dodecanoyl-R-carnitine  (generic compartment 1)
   Genes: cpt2;si:ch211-216k22.1;zgc:101627

8. mnxr190372
   (2E)-hexenoyl-CoA ⇌ (3E)-hexenoyl-CoA  (generic compartment 1)
   Genes: ehhadh;echd;si:dkeyp-30d5.2;zgc:77526

9. mnxr190756, EC 2.3.1.137, 2.3.1.7
   octanoyl-CoA + (R)-carnitine ⇌ CoA + O-octanoyl-(R)-carnitine  (generic compartment 1)
   Genes: cpt2;si:ch211-216k22.1;zgc:101627

Subsystem: Fatty acid oxidation